One subsystem of Lactobacillus_coryniformis_subsp_coryniformis_CECT_5711 (opencobra/cobratoolbox), a genome-scale metabolic model of Loigolactobacillus coryniformis: 11 reactions and 6 genes.

1. formate dehydrogenase, EC 1.2.1.2
   Nicotinamide adenine dinucleotide + Formate → Nicotinamide adenine dinucleotide - reduced + carbon dioxide  (cytosol)
   Genes: g.25201.CDS.1800

2. Phosphoglycolate phosphatase, EC 3.1.3.18
   Water + 2-phosphonatoglycolate(3-) → hydrogenphosphate + glycolate  (cytosol)
   Genes: g.25201.CDS.249

3. Glycolate oxidase, EC 1.1.3.15
   O2 + glycolate → Hydrogen peroxide + glyoxylate  (cytosol)
   Genes: g.25201.CDS.329 and unknown gene

4. Glycolate dehydrogenase (NAD), EC 1.1.1.26, 1.1.1.29, 1.1.1.79
   proton + Nicotinamide adenine dinucleotide - reduced + glyoxylate → Nicotinamide adenine dinucleotide + glycolate  (cytosol)
   Genes: (g.25201.CDS.609 and g.25201.CDS.609) or g.25201.CDS.609

5. Glycolate oxidase
   Ubiquinone-8 + glycolate → Ubiquinol-8 + glyoxylate  (cytosol)
   Genes: unknown genes and g.25201.CDS.329

6. Glycolate dehydrogenase (NADP), EC 1.1.1.79
   proton + Nicotinamide adenine dinucleotide phosphate - reduced + glyoxylate → Nicotinamide adenine dinucleotide phosphate + glycolate  (cytosol)
   Genes: g.25201.CDS.609 and g.25201.CDS.609

7. Glycolate oxidase
   Menaquinone 8 + glycolate → Menaquinol 8 + glyoxylate  (cytosol)
   Genes: g.25201.CDS.329 and unknown genes

8. Glycolate oxidase
   2-Demethylmenaquinone 8 + glycolate → 2-Demethylmenaquinol 8 + glyoxylate  (cytosol)
   Genes: unknown genes and g.25201.CDS.329

9. tartronate semialdehyde reductase, EC 1.1.1, 1.1.1.60
   proton + Nicotinamide adenine dinucleotide - reduced + 2-Hydroxy-3-oxopropanoate ⇌ Nicotinamide adenine dinucleotide + D-glycerate  (cytosol)
   Genes: g.25201.CDS.939 or g.25201.CDS.939

10. glycerate kinase, EC 2.7.1.165, 2.7.1.31
   ATP + D-glycerate → proton + ADP + D-Glycerate 2-phosphate  (cytosol)
   Genes: g.25201.CDS.802

11. tartronate semialdehyde reductase, NADP
   proton + Nicotinamide adenine dinucleotide phosphate - reduced + 2-Hydroxy-3-oxopropanoate → Nicotinamide adenine dinucleotide phosphate + D-glycerate  (cytosol)
   Genes: g.25201.CDS.939 or g.25201.CDS.939

Genes: g.25201.CDS.1800, g.25201.CDS.802, g.25201.CDS.609, g.25201.CDS.329, g.25201.CDS.249, g.25201.CDS.939

Subsystem: Glyoxylate and dicarboxylate metabolism